One subsystem of ZS_bin_12_pep (JianfengLiu1/Biohydrogen_GEMs_iMeta), a genome-scale metabolic model of an organism or community that the file does not name: 3 reactions and 3 genes.
The model file names no subsystems; reactions are grouped by the subsystem or pathway that their identifiers have in BiGG, VMH, KEGG or MetaCyc, so a group may be only a fragment of its pathway.

1. DCMP deaminase, EC 3.5.4.12
   DCMP + H2O + H+ → DUMP + Ammonium  (cytosol)
   Genes: ZS_bin_12_GM000976

2. Pyruvate kinase(5), EC 2.7.1.40
   H+ + IDP + Phosphoenolpyruvate → ITP + Pyruvate  (cytosol)
   Genes: ZS_bin_12_GM000002

3. Pyrimidine-nucleoside phosphorylase (cytosine), EC 2.4.2.2
   Cytosine + Alpha-D-Ribose 1-phosphate ⇌ Cytidine + Phosphate  (cytosol)
   Genes: ZS_bin_12_GM001778

Subsystem: Pyrimidine metabolism